Cardiolipin Biosynthesis CL(16:0/18:2(9Z,12Z)/22:5(7Z,10Z,13Z,16Z,19Z)/20:3(11Z,14Z,17Z)) (SMP0281000)

Organism: Mus musculus
Category: Metabolite Pathway / Metabolic

Description:
Cardiolipin (CL) is an important component of the inner mitochondrial membrane where it constitutes about 20% of the total lipid composition. It is essential for the optimal function of numerous enzymes that are involved in mitochondrial energy metabolism (Wikipedia). Cardiolipin biosynthesis occurs mainly in the mitochondria, but there also exists an alternative synthesis route for CDP-diacylglycerol that takes place in the endoplasmic reticulum. This second route may supplement this pathway. All membrane-localized enzymes are coloured dark green in the image. First, dihydroxyacetone phosphate (or glycerone phosphate) from glycolysis is used by the cytosolic enzyme glycerol-3-phosphate dehydrogenase [NAD(+)] to synthesize sn-glycerol 3-phosphate. Second, the mitochondrial outer membrane enzyme glycerol-3-phosphate acyltransferase esterifies an acyl-group to the sn-1 position of sn-glycerol 3-phosphate to form 1-acyl-sn-glycerol 3-phosphate (lysophosphatidic acid or LPA). Third, the enzyme 1-acyl-sn-glycerol-3-phosphate acyltransferase converts LPA into phosphatidic acid (PA or 1,2-diacyl-sn-glycerol 3-phosphate) by esterifying an acyl-group to the sn-2 position of the glycerol backbone. PA is then transferred to the inner mitochondrial membrane to continue cardiolipin synthesis. Fourth, magnesium-dependent phosphatidate cytidylyltransferase catalyzes the conversion of PA into CDP-diacylglycerol. Fifth, CDP-diacylglycerol--glycerol-3-phosphate 3-phosphatidyltransferase synthesizes phosphatidylglycerophosphate (PGP). Sixth, phosphatidylglycerophosphatase and protein-tyrosine phosphatase dephosphorylates PGP to form phosphatidylglycerol (PG). Last, cardiolipin synthase catalyzes the synthesis of cardiolipin by transferring a phosphatidyl group from a second CDP-diacylglycerol to PG. It requires a divalent metal cation cofactor.

Proteins:
Glycerol-3-phosphate dehydrogenase [NAD(+)], cytoplasmic (Gpd1, P13707); Glycerol-3-phosphate dehydrogenase [NAD(+)], cytoplasmic (Gpd1, Q5DTS5); 1-Acyl-sn-glycerol-3-phosphate acyltransferase epsilon (Agpat5, Q9D1E8); 1-acyl-sn-glycerol-3-phosphate acyltransferase epsilon (Agpat5, Q8CGN6); Phosphatidate cytidylyltransferase 2 (Cds2, Q99L43); Phosphatidate cytidylyltransferase 2 (Cds2, Q6NSU1); CDP-diacylglycerol--glycerol-3-phosphate 3-phosphatidyltransferase, mitochondrial (Pgs1, Q8BHF7); CDP-diacylglycerol--glycerol-3-phosphate 3-phosphatidyltransferase, mitochondrial (Pgs1, Q8R4R7); Phosphatidylglycerophosphatase and protein-tyrosine phosphatase 1 (Ptpmt1, Q66GT5); Phosphatidylglycerophosphatase and protein-tyrosine phosphatase 1 (Ptpmt1, Q9D622); Glycerol-3-phosphate acyltransferase; Cardiolipin synthase

Genes in the diagram:
Gpam, Crls1

Metabolites:
CDP-DG(16:0/18:2(9Z,12Z)); Coenzyme A; Cytidine monophosphate; Cytidine triphosphate; Dihydroxyacetone phosphate; Glycerol 3-phosphate; Hydrogen Ion; Linoleoyl-CoA; LysoPA(16:0/0:0); NAD; NADH; PA(16:0/18:2(9Z,12Z)); PG(16:0/16:0); PGP(16:0/18:2(9Z,12Z)); Phosphate; Pyrophosphate; Water

Reactions among these elements:
1. Dihydroxyacetone phosphate + NADH => Glycerol 3-phosphate + NAD; catalyst: Glycerol-3-phosphate dehydrogenase [NAD(+)], cytoplasmic (Gpd1)
2. LysoPA(16:0/0:0) + Linoleoyl-CoA => PA(16:0/18:2(9Z,12Z)) + Coenzyme A; catalyst: 1-Acyl-sn-glycerol-3-phosphate acyltransferase epsilon (Agpat5)
3. Cytidine triphosphate + PA(16:0/18:2(9Z,12Z)) => Pyrophosphate + CDP-DG(16:0/18:2(9Z,12Z)); catalyst: Phosphatidate cytidylyltransferase 2 (Cds2)
4. CDP-DG(16:0/18:2(9Z,12Z)) + Glycerol 3-phosphate => PGP(16:0/18:2(9Z,12Z)) + Cytidine monophosphate; catalyst: CDP-diacylglycerol--glycerol-3-phosphate 3-phosphatidyltransferase, mitochondrial (Pgs1)

References:
PMID 3027100, PMID 3755721, PMID 3015943, PMID 1721057, PMID 16682971, PMID 16141072